Peptidoglycan biosynthesis in an organism or community that the file does not name
Subsystem of bin25.fa_assembly.RAST.mdl (vicru93/Community-scale-metabolic-modelling-in-AD), a genome-scale metabolic model of an organism or community that the file does not name. It holds 8 reactions and 16 genes.
The model file names no subsystems; reactions are grouped by the subsystem or pathway that their identifiers have in BiGG, VMH, KEGG or MetaCyc, so a group may be only a fragment of its pathway.

1. UDP-N-acetylmuramoyl-L-alanyl-D-glutamyl-L-lysine:alanyl-D-alanine, EC 6.3.2.10
   ATP + Ala-Ala + UDP-N-acetylmuramoyl-L-alanyl-gamma-D-glutamyl-L-lysine → ADP + Phosphate + H+ + UDPMurAc(oyl-L-Ala-D-gamma-Glu-L-Lys-D-Ala-D-Ala)  (cytosol)
   Genes: bin25.fa_assembly.RAST.CDS.2366 and bin25.fa_assembly.RAST.CDS.2366_mRNA
   Rhea 16086; KEGG R04573

2. UDPMurAc(oyl-L-Ala-D-gamma-Glu-L-Lys-D-Ala-D-Ala):undecaprenyl-phosphate phospho-N-acetylmuramoyl-pentapeptide-transferase, EC 2.7.8.13
   Undecaprenylphosphate + UDPMurAc(oyl-L-Ala-D-gamma-Glu-L-Lys-D-Ala-D-Ala) ⇌ UMP + MurAc(oyl-L-Ala-D-gamma-Glu-L-Lys-D-Ala-D-Ala)-diphospho- undecaprenol  (cytosol)
   Genes: bin25.fa_assembly.RAST.CDS.2367_mRNA and bin25.fa_assembly.RAST.CDS.2367
   KEGG R05629; MetaNetX MNXR109724, MNXR132731

3. UDP-N-acetylmuramoyl-L-alanyl-gamma-D-glutamyl-meso-2,6-diaminopimeloyl-D-alanyl-D-alanine:undecaprenyl-phosphate phospho-N-acetylmuramoyl-pentapeptide-transferase, EC 2.7.8.13
   Undecaprenylphosphate + UDP-N-acetylmuramoyl-L-alanyl-D-glutamyl-6-carboxy-L-lysyl-D-alanyl- D-alanine ⇌ UMP + Undecaprenyl-diphospho-N-acetylmuramoyl-L-alanyl-D-glutamyl-meso-2-6-diaminopimeloyl-D-alanyl-D-alanine  (cytosol)
   Genes: bin25.fa_assembly.RAST.CDS.2367_mRNA and bin25.fa_assembly.RAST.CDS.2367
   Rhea 28387, 28389; KEGG R05630; MetaNetX MNXR139385, MNXR142080

4. UDP-N-acetyl-D-glucosamine:undecaprenyl-diphospho-N-acetylmuramoyl-L-alanyl-gamma-D-glutamyl-meso-2,6-diaminopimeloyl-D-alanyl-D-alanine 4-beta-N-acetylglucosaminlytransferase, EC 2.4.1.227
   UDP-N-acetylglucosamine + Undecaprenyl-diphospho-N-acetylmuramoyl-L-alanyl-D-glutamyl-meso-2-6-diaminopimeloyl-D-alanyl-D-alanine ⇌ UDP + Undecaprenyl-diphospho-N-acetylmuramoyl--N-acetylglucosamine-L-ala-D-glu-meso-2-6-diaminopimeloyl-D-ala-D-ala  (cytosol)
   Genes: bin25.fa_assembly.RAST.CDS.2370 and bin25.fa_assembly.RAST.CDS.2370_mRNA
   Rhea 31230; KEGG R05032; MetaNetX MNXR105037, MNXR139325

5. Undecaprenyl-diphospho-N-acetylmuramoyl-(N-acetylglucosamine)-, EC 6.3.1.2
   ATP + NH3 + Undecaprenyl-diphospho-N-acetylmuramoyl--N-acetylglucosamine-L-ala-D-glu-meso-2-6-diaminopimeloyl-D-ala-D-ala → ADP + Phosphate + H+ + Undecaprenyl-diphospho-N-acetylmuramoyl-(N-acetylglucosamine)-L-alanyl-D-glutaminyl-meso-2,6-diaminopimeloyl-D-alanyl-D-alanine  (cytosol)
   Genes: bin25.fa_assembly.RAST.CDS.2266_mRNA and bin25.fa_assembly.RAST.CDS.1152_mRNA and bin25.fa_assembly.RAST.CDS.2266 and bin25.fa_assembly.RAST.CDS.149 and bin25.fa_assembly.RAST.CDS.1699 and bin25.fa_assembly.RAST.CDS.1699_mRNA and bin25.fa_assembly.RAST.CDS.149_mRNA and bin25.fa_assembly.RAST.CDS.1152
   MetaNetX MNXR100254

6. UDP-N-acetyl-D-glucosamine:N-acetyl-alpha-D-muramyl(oyl-L-Ala-gamma-D-Glu-L-Lys-D-Ala-D-Ala)-diphosphoundecaprenol 4-beta-N-acetylglucosaminlytransferase, EC 2.4.1.227
   UDP-N-acetylglucosamine + MurAc(oyl-L-Ala-D-gamma-Glu-L-Lys-D-Ala-D-Ala)-diphospho- undecaprenol ⇌ UDP + Undecaprenyl-diphospho-N-acetylmuramoyl-(N-acetylglucosamine)-L-alanyl-gamma-D-glutamyl-L-lysyl-D-alanyl-D-alanine  (cytosol)
   Genes: bin25.fa_assembly.RAST.CDS.2370 and bin25.fa_assembly.RAST.CDS.2370_mRNA
   Rhea 23195; KEGG R05662; MetaNetX MNXR105036

7. Undecaprenyl-diphospho-N-acetylmuramoyl-(N-acetylglucosamine)-L-alanyl-gamma-D-glutamyl-L-lysyl-D-alanyl-D-alanine:ammonia ligase (ADP-forming), EC 6.3.5.-
   ATP + NH3 + Undecaprenyl-diphospho-N-acetylmuramoyl-(N-acetylglucosamine)-L-alanyl-gamma-D-glutamyl-L-lysyl-D-alanyl-D-alanine → ADP + Phosphate + H+ + Undecaprenyl-diphospho-N-acetylmuramoyl-(N-acetylglucosamine)-L-alanyl-D-isoglutaminyl-L-lysyl-D-alanyl-D-alanine  (cytosol)
   Genes: bin25.fa_assembly.RAST.CDS.2266_mRNA and bin25.fa_assembly.RAST.CDS.1152_mRNA and bin25.fa_assembly.RAST.CDS.2266 and bin25.fa_assembly.RAST.CDS.149 and bin25.fa_assembly.RAST.CDS.1699 and bin25.fa_assembly.RAST.CDS.1699_mRNA and bin25.fa_assembly.RAST.CDS.149_mRNA and bin25.fa_assembly.RAST.CDS.1152
   KEGG R05030; MetaNetX MNXR100253

8. Undecaprenyl-diphosphate phosphohydrolase, EC 3.6.1.27
   H2O + Bactoprenyl diphosphate → Phosphate + 2 H+ + Undecaprenylphosphate  (cytosol)
   Genes: bin25.fa_assembly.RAST.CDS.315_mRNA and bin25.fa_assembly.RAST.CDS.315
   Rhea 28097, 28095; KEGG R05627; MetaNetX MNXR109723, MNXR134586